Cardiolipin Biosynthesis CL(15:0/a-17:0/22:0/24:0) (SMP0663202)

Organism: Rattus norvegicus
Category: Metabolite Pathway / Metabolic
Propagated by homology from SMP0222690

Summary:
Cardiolipin (CL) is an important component of the inner mitochondrial membrane where it constitutes about 20% of the total lipid composition. It is essential for the optimal function of numerous enzymes that are involved in mitochondrial energy metabolism (Wikipedia). Cardiolipin biosynthesis occurs mainly in the mitochondria, but there also exists an alternative synthesis route for CDP-diacylglycerol that takes place in the endoplasmic reticulum. This second route may supplement this pathway. All membrane-localized enzymes are coloured dark green in the image. First, dihydroxyacetone phosphate (or glycerone phosphate) from glycolysis is used by the cytosolic enzyme glycerol-3-phosphate dehydrogenase [NAD(+)] to synthesize sn-glycerol 3-phosphate. Second, the mitochondrial outer membrane enzyme glycerol-3-phosphate acyltransferase esterifies an acyl-group to the sn-1 position of sn-glycerol 3-phosphate to form 1-acyl-sn-glycerol 3-phosphate (lysophosphatidic acid or LPA). Third, the enzyme 1-acyl-sn-glycerol-3-phosphate acyltransferase converts LPA into phosphatidic acid (PA or 1,2-diacyl-sn-glycerol 3-phosphate) by esterifying an acyl-group to the sn-2 position of the glycerol backbone. PA is then transferred to the inner mitochondrial membrane to continue cardiolipin synthesis. Fourth, magnesium-dependent phosphatidate cytidylyltransferase catalyzes the conversion of PA into CDP-diacylglycerol. Fifth, CDP-diacylglycerol--glycerol-3-phosphate 3-phosphatidyltransferase synthesizes phosphatidylglycerophosphate (PGP). Sixth, phosphatidylglycerophosphatase and protein-tyrosine phosphatase dephosphorylates PGP to form phosphatidylglycerol (PG). Last, cardiolipin synthase catalyzes the synthesis of cardiolipin by transferring a phosphatidyl group from a second CDP-diacylglycerol to PG. It requires a divalent metal cation cofactor.

References:
PMID 15057822, PMID 22673903, PMID 15489334, PMID 15632090